Glycine, serine, alanine, and threonine metabolism in Providencia alcalifaciens PAL 1
Subsystem of AGORA2 Providencia alcalifaciens PAL 1, a genome-scale metabolic model of Providencia alcalifaciens PAL 1, version 2.01. It holds 26 reactions and 27 genes.
Reactions are grouped by the subsystem they have in other AGORA2 strains.

- L-aspartate + ATP -> 4-Phospho-L-aspartate + ADP in the cytoplasm. aspartate kinase, irreversible, encoded by HMPREF1566_RS10285 or HMPREF1566_RS12000 or HMPREF1566_RS07960.
- L-Aspartate 4-semialdehyde + NADP+ + phosphate <-> 4-Phospho-L-aspartate + H+ + NADPH in the cytoplasm. aspartate-semialdehyde dehydrogenase (EC 1.2.1.11), encoded by HMPREF1566_RS12535.
- L-Allo-threonine + NADP+ <-> L-2-amino-3-oxobutanoic acid + H+ + NADPH in the cytoplasm. L-allo-threonine dehydrogenase (EC 1.1.1.381), encoded by HMPREF1566_RS03680.
- L-2-amino-3-oxobutanoic acid + H+ -> ammonioacetone + CO2 in the cytoplasm. L-2-amino-3-oxobutanoate decarboxylation (spontaneous) (EC 1.1.1.381), encoded by HMPREF1566_RS03680.
- Choline + NAD+ -> betaine aldehyde + H+ + NADH in the cytoplasm. choline dehydrogenase (EC 1.1.1.-, 1.1.1.1), encoded by HMPREF1566_RS06195 or HMPREF1566_RS03345.
- betaine aldehyde + H2O + NAD+ -> glycine betaine + 2 H+ + NADH in the cytoplasm. betaine-aldehyde dehydrogenase (EC 1.2.1.8), encoded by HMPREF1566_RS06200.
- betaine aldehyde + H2O + NADP+ -> glycine betaine + 2 H+ + NADPH in the cytoplasm. betaine-aldehyde dehydrogenase (EC 1.2.1.8), encoded by HMPREF1566_RS06200.
- H+ + 3-hydroxypyruvate + NADH <-> D-glycerate + NAD+ in the cytoplasm. glycerate dehydrogenase (EC 1.1.1.29), encoded by HMPREF1566_RS04570.
- H+ + 3-hydroxypyruvate + NADPH <-> D-glycerate + NADP+ in the cytoplasm. Glycerate dehydrogenase (NADP) (EC 1.1.1.79, 1.1.1.81), encoded by HMPREF1566_RS04570.
- L-homoserine + NAD+ <-> L-Aspartate 4-semialdehyde + H+ + NADH in the cytoplasm. homoserine dehydrogenase (NADH) (EC 1.1.1.3), encoded by HMPREF1566_RS07960 or HMPREF1566_RS12000.
- L-homoserine + NADP+ <-> L-Aspartate 4-semialdehyde + H+ + NADPH in the cytoplasm. homoserine dehydrogenase (NADPH) (EC 1.1.1.3), encoded by HMPREF1566_RS12000 or HMPREF1566_RS07960.
- ATP + L-homoserine -> ADP + H+ + O-phosphonato-L-homoserine(2-) in the cytoplasm. homoserine kinase (EC 2.7.1.39), encoded by HMPREF1566_RS07965.
- H2O + O-phosphonato-L-homoserine(2-) -> phosphate + L-threonine in the cytoplasm. Threonine Synthase (EC 4.2.3.1), encoded by HMPREF1566_RS07970.
- L-threonine -> Acetaldehyde + Glycine in the cytoplasm. Threonine aldolase, encoded by HMPREF1566_RS18160 or HMPREF1566_RS03815.
- Glycine + H+ + Lipoylprotein -> S-Aminomethyldihydrolipoylprotein + CO2 in the cytoplasm. glycine-cleavage complex (EC 1.4.4.2), encoded by HMPREF1566_RS14860.
- S-Aminomethyldihydrolipoylprotein + 5,6,7,8-Tetrahydrofolate -> Dihydrolipolprotein + 5,10-Methylenetetrahydrofolate + Ammonium in the cytoplasm. glycine cleavage complex (EC 2.1.2.10), encoded by HMPREF1566_RS14865 and HMPREF1566_RS14870.
- Dihydrolipolprotein + NAD+ -> H+ + Lipoylprotein + NADH in the cytoplasm. glycine-cleavage complex (EC 1.8.1.4), encoded by HMPREF1566_RS14960.
- L-serine + 5,6,7,8-Tetrahydrofolate <-> Glycine + H2O + 5,10-Methylenetetrahydrofolate in the cytoplasm. Glycine Hydroxymethyltransferase, Reversible (EC 2.1.2.1), encoded by HMPREF1566_RS00845.
- Acetyl-CoA + Glycine -> L-2-amino-3-oxobutanoic acid + CoA in the cytoplasm. glycine C-acetyltransferase irreversible, encoded by HMPREF1566_RS12290.
- NAD+ + L-threonine -> L-2-amino-3-oxobutanoic acid + H+ + NADH in the cytoplasm. L-threonine dehydrogenase (EC 1.1.1.103), encoded by HMPREF1566_RS12285.
- L-threonine -> 2-Oxobutanoate + Ammonium in the cytoplasm. L-Threonine Deaminase (EC 4.3.1.19), encoded by HMPREF1566_RS00535.
- 3-Phospho-D-glycerate + NAD+ <-> 3-phosphonatooxypyruvate(3-) + H+ + NADH in the cytoplasm. 3-Phospho-D-glycerateNAD+ 2-oxidoreductase (EC 1.1.1.95), encoded by HMPREF1566_RS14905.
- 3-phosphonatooxypyruvate(3-) + L-glutamate -> 2-Oxoglutarate + O-Phospho-L-serine in the cytoplasm. Phosphoserine Transaminase (EC 2.6.1.52), encoded by HMPREF1566_RS07190.
- H2O + O-Phospho-L-serine -> phosphate + L-serine in the cytoplasm. Phosphoserine Phosphatase (L-Serine) (EC 3.1.3.3), encoded by HMPREF1566_RS14380 or HMPREF1566_RS07895.
- H2O + O2 + Sarcosine -> formaldehyde + Glycine + Hydrogen peroxide in the cytoplasm. sarcosine oxidase (EC 1.5.3.1), encoded by HMPREF1566_RS06790 or HMPREF1566_RS13100.
- L-Allo-threonine -> Acetaldehyde + Glycine in the cytoplasm. L-allo-Threonine Aldolase, encoded by HMPREF1566_RS03815 or HMPREF1566_RS18160.

Genes: HMPREF1566_RS03680, HMPREF1566_RS12535, HMPREF1566_RS10285, HMPREF1566_RS12000, HMPREF1566_RS07960, HMPREF1566_RS06200, HMPREF1566_RS06195, HMPREF1566_RS03345, HMPREF1566_RS14860, HMPREF1566_RS14865, HMPREF1566_RS14870, HMPREF1566_RS14960, HMPREF1566_RS00845, HMPREF1566_RS12290, HMPREF1566_RS04570, HMPREF1566_RS07965, HMPREF1566_RS14905, HMPREF1566_RS07190, HMPREF1566_RS14380, HMPREF1566_RS07895, HMPREF1566_RS06790, HMPREF1566_RS13100, HMPREF1566_RS03815, HMPREF1566_RS18160, HMPREF1566_RS12285, HMPREF1566_RS00535, HMPREF1566_RS07970